bin4.mdl (vicru93/Community-scale-metabolic-modelling-in-AD): Methane metabolism
Organism: an organism or community that the file does not name
4 reactions and 6 genes.
The model file names no subsystems; reactions are grouped by the subsystem or pathway that their identifiers have in BiGG, VMH, KEGG or MetaCyc, so a group may be only a fragment of its pathway.

1. ATP:D-fructose-6-phosphate 1-phosphotransferase, EC 2.7.1.11
   ATP + D-fructose-6-phosphate -> ADP + H+ + D-fructose-1,6-bisphosphate  (cytosol)
   Genes: bin4_IDBA_re-assembly_contigs.fa_assembly.RAST.CDS.1670_mRNA and bin4_IDBA_re-assembly_contigs.fa_assembly.RAST.CDS.1670

2. D-fructose-1,6-bisphosphate D-glyceraldehyde-3-phosphate-lyase (glycerone-phosphate-forming), EC 4.1.2.13
   D-fructose-1,6-bisphosphate <-> Glycerone-phosphate + Glyceraldehyde3-phosphate  (cytosol)
   Genes: bin4_IDBA_re-assembly_contigs.fa_assembly.RAST.CDS.1005 and bin4_IDBA_re-assembly_contigs.fa_assembly.RAST.CDS.1005_mRNA

3. carbon monoxide dehydrogenase/acetyl-CoA synthase (CODH/ACS), EC 1.2.7.4, 2.3.1.-, 2.3.1.169, 1.2.99.2, 2.1.1.-
   CoA + CO + 5-Methyl-H4MPT -> Acetyl-CoA + H+ + H4MPT  (cytosol)
   Genes: bin4_IDBA_re-assembly_contigs.fa_assembly.RAST.CDS.930 and bin4_IDBA_re-assembly_contigs.fa_assembly.RAST.CDS.930_mRNA

4. S-(hydroxymethyl)glutathione synthase, EC 4.4.1.22
   GSH + Formaldehyde <-> S-(Hydroxymethyl)glutathione  (cytosol)

Genes: bin4_IDBA_re-assembly_contigs.fa_assembly.RAST.CDS.1670_mRNA, bin4_IDBA_re-assembly_contigs.fa_assembly.RAST.CDS.1670, bin4_IDBA_re-assembly_contigs.fa_assembly.RAST.CDS.1005, bin4_IDBA_re-assembly_contigs.fa_assembly.RAST.CDS.1005_mRNA, bin4_IDBA_re-assembly_contigs.fa_assembly.RAST.CDS.930, bin4_IDBA_re-assembly_contigs.fa_assembly.RAST.CDS.930_mRNA